One subsystem of Path2Models BMID000000141439, a genome-scale metabolic model of Rhodopseudomonas palustris (strain ATCC BAA-98 / CGA009): 32 reactions and 34 genes.
The model assigns no subsystems; reactions are grouped by the KEGG pathway of their KEGG reaction, so a group may be only a fragment of its pathway. Arrows are two-way because the pipeline did not curate directions.

1. L-serine hydro-lyase (adding homocysteine; L-cystathionine-forming), EC 4.2.1.22
   H2O + L-cystathionine dizwitterion <-> homocysteine zwitterion + L-serine  (intracellular)
   Genes: RPA2356

2. O4-succinyl-L-homoserine:hydrogen sulfide S-(3-amino-3-carboxypropyl)transferase, EC 2.5.1.-, 2.5.1.48, 4.2.99.9
   O-succinyl-L-homoserinate(1-) + hydrogen sulfide <-> homocysteine zwitterion + succinate(2-)  (intracellular)
   Genes: RPA4766

3. 5-Methyltetrahydrofolate:L-homocysteine S-methyltransferase, EC 2.1.1.13, 2.1.1.14
   L-methionine zwitterion + (6S)-5,6,7,8-tetrahydrofolate <-> homocysteine zwitterion + 5-methyltetrahydrofolate(2-)  (intracellular)
   Genes: RPA3702 or RPA2181 or RPA2397 or RPA4024

4. L-cystathionine L-homocysteine-lyase (deaminating; pyruvate-forming), EC 4.4.1.8
   H2O + L-cystathionine dizwitterion <-> homocysteine zwitterion + NH4(+) + pyruvate  (intracellular)
   Genes: RPA2559

5. 5-Methyltetrahydropteroyltri-L-glutamate:L-homocysteine S-methyltransferase, EC 2.1.1.14
   homocysteine zwitterion + 5-methyltetrahydropteroyltri-L-glutamate(4-) <-> tetrahydropteroyltri-L-glutamate(4-) + L-methionine zwitterion  (intracellular)
   Genes: RPA2181 or RPA2397 or RPA4024 or RPA3702

6. ATP:L-methionine S-adenosyltransferase, EC 2.5.1.6
   H2O + ATP + L-methionine zwitterion <-> diphosphate(3-) + S-adenosyl-L-methionine + phosphate  (intracellular)
   Genes: RPA4016

7. S-Adenosyl-L-methionine:DNA (cytosine-5-)-methyltransferase, EC 2.1.1.37
   H(+) + a DNA 5-methylcytosine + S-adenosyl-L-homocysteine <-> DNA-Cytosines + S-adenosyl-L-methionine  (intracellular)
   Genes: RPA0349

8. S-Adenosyl-L-methionine:L-homocysteine S-methyltransferase, EC 2.1.1.-, 2.1.1.10
   H(+) + S-adenosyl-L-homocysteine + L-methionine zwitterion <-> homocysteine zwitterion + S-adenosyl-L-methionine  (intracellular)
   Genes: RPA2181 or RPA2397 or RPA3702 or RPA4024

9. S-Adenosyl-L-homocysteine hydrolase, EC 3.3.1.1
   S-adenosyl-L-homocysteine + H2O <-> homocysteine zwitterion + adenosine  (intracellular)
   Genes: RPA4015

10. O-acetyl-L-homoserine:hydrogen sulfide S-(3-amino-3-carboxypropyl)transferase, EC 2.5.1.49, 4.2.99.10, 4.2.99.8
   O-acetyl-L-homoserine zwitterion + hydrogen sulfide <-> homocysteine zwitterion + acetate  (intracellular)
   Genes: RPA1569 or RPA2349 or RPA2350 or RPA2362 or RPA2763 or RPA4251 or RPA4591

11. O3-acetyl-L-serine:hydrogen-sulfide 2-amino-2-carboxyethyltransferase, EC 2.5.1.47, 2.5.1.49, 2.5.1.65, 4.2.99.8
   acetate + L-cysteine zwitterion <-> O-acetyl-L-serine zwitterion + hydrogen sulfide  (intracellular)
   Genes: RPA0557 or RPA2565 or RPA2568

12. acetyl-CoA:L-serine O-acetyltransferase, EC 2.3.1.30
   CoA + O-acetyl-L-serine zwitterion <-> acetyl-CoA(4-) + L-serine  (intracellular)
   Genes: RPA1425 or RPA3429

13. Acetyl-CoA:L-homoserine O-acetyltransferase, EC 2.3.1.31
   CoA + O-acetyl-L-homoserine zwitterion <-> acetyl-CoA(4-) + L-homoserine zwitterion  (intracellular)
   Genes: RPA4437

14. L-Homoserine:NAD+ oxidoreductase, EC 1.1.1.3
   H(+) + NADH(2-) + L-aspartate 4-semialdehyde <-> L-homoserine zwitterion + NAD(+)  (intracellular)
   Genes: RPA2504

15. L-homoserine:NADP+ oxidoreductase, EC 1.1.1.3
   H(+) + L-aspartate 4-semialdehyde + NADPH <-> L-homoserine zwitterion + NADP(+)  (intracellular)
   Genes: RPA2504

16. Succinyl-CoA:L-homoserine O-succinyltransferase, EC 2.3.1.46
   CoA + O-succinyl-L-homoserinate(1-) <-> L-homoserine zwitterion + succinyl-CoA(5-)  (intracellular)
   Genes: RPA4590

17. L-Aspartate-4-semialdehyde:NADP+ oxidoreductase (phosphorylating), EC 1.2.1.11
   H(+) + 4-phosphonato-L-aspartic acid(2-) + NADPH <-> L-aspartate 4-semialdehyde + NADP(+) + phosphate  (intracellular)
   Genes: RPA0230

18. L-Cysteine hydrogen-sulfide-lyase (deaminating; pyruvate-forming), EC 4.1.99.1, 4.4.1.1, 4.4.1.8
   H2O + L-cysteine zwitterion <-> H(+) + NH4(+) + pyruvate + hydrogen sulfide  (intracellular)
   Genes: RPA2559 or RPA0371 or RPA2357

19. L-cystathionine cysteine-lyase (deaminating; 2-oxobutanoate-forming), EC 4.4.1.1
   H2O + L-cystathionine dizwitterion <-> NH4(+) + 2-oxobutanoate + L-cysteine zwitterion  (intracellular)
   Genes: RPA0371 or RPA2357

20. L-cysteine:2-oxoglutarate aminotransferase, EC 2.6.1.1
   2-oxoglutarate + L-cysteine zwitterion <-> 3-mercaptopyruvate + glutamate(1-)  (intracellular)
   Genes: RPA4331

21. 3-Mercaptopyruvate:cyanide sulfurtransferase, EC 2.8.1.2
   pyruvate + trioxidosulfanidosulfate(1-) <-> 3-mercaptopyruvate + HSO(3)(-)  (intracellular)
   Genes: RPA3613

22. L-Cysteine:2-oxoglutarate aminotransferase, EC 2.6.1.1, 2.6.1.3
   2-oxoglutarate + L-cysteine zwitterion <-> 3-mercaptopyruvate + L-glutamate  (intracellular)
   Genes: RPA4331

23. L-cysteate:2-oxoglutarate aminotransferase, EC 2.6.1.1
   2-oxoglutarate + L-cysteate(1-) <-> 3-sulfonatopyruvate(2-) + L-glutamate  (intracellular)
   Genes: RPA4331

24. 3-sulfino-L-alanine:2-oxoglutarate aminotransferase, EC 2.6.1.-, 2.6.1.1
   2-oxoglutarate + 3-sulfino-L-alanine <-> 3-sulfinyl-pyruvate + L-glutamate  (intracellular)
   Genes: RPA4331

25. O-acetyl-L-homoserine acetate-lyase (L-homocysteine forming), EC 2.5.1.49
   H(+) + thioredoxin + trioxidosulfanidosulfate(1-) + O-acetyl-L-homoserine zwitterion <-> homocysteine zwitterion + thioredoxin disulfide + acetate + HSO(3)(-)  (intracellular)
   Genes: RPA1569 or RPA2349 or RPA2350 or RPA2362 or RPA2763 or RPA4251 or RPA4591

26. Trimethylaminoacetate:L-homosysteine S-methyltransferase, EC 2.1.1.5
   homocysteine zwitterion + betaine <-> N,N-dimethylglycine zwitterion + L-methionine zwitterion  (intracellular)
   Genes: RPA2181 or RPA2397 or RPA3702 or RPA4024

27. L-Cystine L-Cysteine-lyase (deaminating), EC 4.4.1.1, 4.4.1.8
   H2O + L-cystine zwitterion <-> NH4(+) + pyruvate + 3-disulfanyl-L-alanine zwitterion  (intracellular)
   Genes: RPA2559 or RPA0371 or RPA2357

28. ATP:L-aspartate 4-phosphotransferase, EC 2.7.2.4
   ATP + L-aspartate(1-) <-> 4-phosphonato-L-aspartic acid(2-) + ADP  (intracellular)
   Genes: RPA0604

29. 5-Methylthio-5-deoxy-D-ribose-1-phosphate ketol-isomerase, EC 5.3.1.23
   S-methyl-5-thio-alpha-D-ribose 1-phosphate(2-) <-> S-methyl-5-thio-D-ribulose 1-phosphate(2-)  (intracellular)
   Genes: RPA4820

30. S-methyl-5'-thioadenosine:phosphate S-methyl-5-thio-alpha-D-ribosyl-transferase, EC 2.4.2.28
   adenine + S-methyl-5-thio-alpha-D-ribose 1-phosphate(2-) <-> 5'-S-methyl-5'-thioadenosine + phosphate  (intracellular)
   Genes: RPA4821

31. 1,2-dihydroxy-5-(methylthio)pent-1-en-3-one:oxygen oxidoreductase (formate-forming), EC 1.13.11.54
   H(+) + 4-methylthio-2-oxobutanoate + formate <-> dioxygen + 1,2-dihydroxy-3-keto-5-methylthiopentene  (intracellular)
   Genes: RPA2352

32. 1,2-dihydroxy-5-(methylthio)pent-1-en-3-one:oxygen oxidoreductase (formate- and CO-forming), EC 1.13.11.53
   H(+) + dioxygen + 1,2-dihydroxy-3-keto-5-methylthiopentene <-> H(+) + 3-(methylthio)propionate + carbon monoxide(1+) + formate  (intracellular)
   Genes: RPA2352

Subsystem: Cysteine and methionine metabolism